Transport, Outer Membrane Porin in an organism or community that the file does not name
Subsystem of SRR9275340.asm1 (Gibbons-Lab/2021_microbiome_course_data), a genome-scale metabolic model of an organism or community that the file does not name. It holds 77 reactions and 2 genes.
The model file names no subsystems; reactions are grouped by the subsystem or pathway that their identifiers have in BiGG, VMH, KEGG or MetaCyc, so a group may be only a fragment of its pathway.

- (R)-Propane-1,2-diol [extracellular space] ⇌ (R)-Propane-1,2-diol [periplasm]. (R)-Propane-1,2-diol transport via diffusion (extracellular to periplasm), no gene assigned.
- 3 AMP [extracellular space] ⇌ 3 AMP [periplasm]. 3AMP transport via diffusion (extracellular to periplasm), no gene assigned.
- 3 CMP [extracellular space] ⇌ 3 CMP [periplasm]. 3CMP transport via diffusion (extracellular to periplasm), no gene assigned.
- Guanosine 3 phosphate [extracellular space] ⇌ Guanosine 3 phosphate [periplasm]. 3GMP transport via diffusion (extracellular to periplasm), no gene assigned.
- 3 UMP [extracellular space] ⇌ 3 UMP [periplasm]. 3UMP transport via diffusion (extracellular to periplasm), no gene assigned.
- 5-Dehydro-D-gluconate [extracellular space] ⇌ 5-Dehydro-D-gluconate [periplasm]. 5-Dehydro-D-gluconate transport via diffusion (extracellular to periplasm), no gene assigned.
- 4-Aminobutanoate [extracellular space] ⇌ 4-Aminobutanoate [periplasm]. 4-aminobutyrate transport via diffusion (extracellular to periplasm), no gene assigned.
- N-Acetyl-D-glucosamine [extracellular space] ⇌ N-Acetyl-D-glucosamine [periplasm]. N-Acetyl-D-glucosamine transport via diffusion (extracellular to periplasm), no gene assigned.
- Adenine [extracellular space] ⇌ Adenine [periplasm]. Adenine transport via diffusion (extracellular to periplasm), no gene assigned.
- L-Alanine [extracellular space] ⇌ L-Alanine [periplasm]. L-alanine transport via diffusion (extracellular to periplasm), no gene assigned.
- AMP [extracellular space] ⇌ AMP [periplasm]. AMP transport via diffusion (extracellular to periplasm), no gene assigned.
- N-Acetyl-D-glucosamine(anhydrous)N-Acetylmuramic acid [extracellular space] ⇌ N-Acetyl-D-glucosamine(anhydrous)N-Acetylmuramic acid [periplasm]. GlcNAc-anhMurNAc transport via diffusion (extracellular to periplasm), no gene assigned.
- L-Aspartate [extracellular space] ⇌ L-Aspartate [periplasm]. L-aspartate transport via diffusion (extracellular to periplasm), no gene assigned.
- Beta-Alanine [extracellular space] ⇌ Beta-Alanine [periplasm]. Beta-alanine transport via diffusion (extracellular to periplasm), no gene assigned.
- Calcium [extracellular space] ⇌ Calcium [periplasm]. Calcium (Ca+2) transport via diffusion (extracellular to periplasm) (EC 3.6.3.8), no gene assigned.
- Cadmium [extracellular space] ⇌ Cadmium [periplasm]. Cadmium (Cd+2) transport via diffusion (extracellular to periplasm), no gene assigned.
- N,N'-diacetylchitobiose [extracellular space] ⇌ N,N'-diacetylchitobiose [periplasm]. Chitobiose transport via diffusion (extracellular to periplasm), no gene assigned.
- Chloride [extracellular space] ⇌ Chloride [periplasm]. Chloride (Cl-1) transport via diffusion (extracellular to periplasm), no gene assigned.
- CMP [extracellular space] ⇌ CMP [periplasm]. CMP transport via diffusion (extracellular to periplasm), no gene assigned.
- CO2 [extracellular space] ⇌ CO2 [periplasm]. CO2 transport via diffusion (extracellular to periplasm), spontaneous (no gene).
- L-Carnitine [extracellular space] ⇌ L-Carnitine [periplasm]. L-carnitine transport via diffusion (extracellular to periplasm), no gene assigned.
- D-Serine [extracellular space] ⇌ D-Serine [periplasm]. D-serine transport via diffusion (extracellular to periplasm), no gene assigned.
- Ethanolamine [extracellular space] ⇌ Ethanolamine [periplasm]. Ethanolamine transport via diffusion (extracellular), no gene assigned.
- Fe2+ [extracellular space] ⇌ Fe2+ [periplasm]. Iron (II) transport via diffusion (extracellular to periplasm), encoded by k141_141_620.
- D-Glucose 1-phosphate [extracellular space] ⇌ D-Glucose 1-phosphate [periplasm]. D-glucose 1-phosphate transport via diffusion, no gene assigned.
- Sn-Glycero-3-phosphocholine [extracellular space] ⇌ Sn-Glycero-3-phosphocholine [periplasm]. Glycero-3-phosphocholine transport via diffusion (extracellular to periplasm), no gene assigned.
- Sn-Glycero-3-phosphoethanolamine [extracellular space] ⇌ Sn-Glycero-3-phosphoethanolamine [periplasm]. Glycero-3-phosphoethanolamine transport via diffusion (extracellular to periplasm), no gene assigned.
- Sn-Glycero-3-phospho-1-inositol [extracellular space] ⇌ Sn-Glycero-3-phospho-1-inositol [periplasm]. Glycero-3-phospho-1-inositol transport via diffusion (extracellular to periplasm), no gene assigned.
- D-Gluconate [extracellular space] ⇌ D-Gluconate [periplasm]. D-gluconate transport via diffusion (extracellular to periplasm), no gene assigned.
- L-Glutamine [extracellular space] ⇌ L-Glutamine [periplasm]. L-glutamine transport via diffusion (extracellular to periplasm), no gene assigned.
- Glycine betaine [extracellular space] ⇌ Glycine betaine [periplasm]. Glycine betaine transport via diffusion (extracellular to periplasm), no gene assigned.
- Glycerol 2-phosphate [extracellular space] ⇌ Glycerol 2-phosphate [periplasm]. Glycerol-2-phosphate transport via diffusion (extracellular to periplasm), no gene assigned.
- GMP [extracellular space] ⇌ GMP [periplasm]. GMP transport via diffusion (extracellular to periplasm), no gene assigned.
- Guanosine [extracellular space] ⇌ Guanosine [periplasm]. Guanosine transport via diffusion (extracellular to periplasm), no gene assigned.
- H2O [extracellular space] ⇌ H2O [periplasm]. H2O transport via diffusion (extracellular to periplasm), spontaneous (no gene).
- Hydrogen [extracellular space] ⇌ Hydrogen [periplasm]. Hydrogen transport via diffusion (extracellular to periplasm), no gene assigned.
- L-Histidine [extracellular space] ⇌ L-Histidine [periplasm]. L-histidine transport via diffusion (extracellular to periplasm), no gene assigned.
- Hexanoate (n-C6:0) [extracellular space] ⇌ Hexanoate (n-C6:0) [periplasm]. Hexanoate transport via diffusion (extracellular to periplasm), no gene assigned.
- L-Idonate [extracellular space] ⇌ L-Idonate [periplasm]. L-idonate transport via diffusion (extracellular to periplasm), no gene assigned.
- L-Isoleucine [extracellular space] ⇌ L-Isoleucine [periplasm]. L-isoleucine transport via diffusion (extracellular to periplasm), no gene assigned.
- L-alanine-L-glutamate [extracellular space] ⇌ L-alanine-L-glutamate [periplasm]. L-alanyl-L-glutamate transport via diffusion (extracellular to periplasm), no gene assigned.
- L-Lysine [extracellular space] ⇌ L-Lysine [periplasm]. L-lysine transport via diffusion (extracellular to periplasm), no gene assigned.
- D-Mannose [extracellular space] ⇌ D-Mannose [periplasm]. D-mannose transport via diffusion (extracellular to periplasm), no gene assigned.
- Methanol [extracellular space] ⇌ Methanol [periplasm]. Methanol transport via diffusion (extracellular to periplasm), spontaneous (no gene).
- D-Methionine [extracellular space] ⇌ D-Methionine [periplasm]. D-methionine transport via diffusion (extracellular to periplasm), no gene assigned.
- L-Methionine [extracellular space] ⇌ L-Methionine [periplasm]. L-methionine transport via diffusion (extracellular to periplasm), no gene assigned.
- Magnesium [extracellular space] ⇌ Magnesium [periplasm]. Magnesium (Mg+2) transport via diffusion (extracellular to periplasm), no gene assigned.
- S-Methyl-L-methionine [extracellular space] ⇌ S-Methyl-L-methionine [periplasm]. S-methyl-L-methionine transport via diffusion (extracellular to periplasm), no gene assigned.
- Ammonium [extracellular space] ⇌ Ammonium [periplasm]. Ammonia transport via diffusion (extracellular to periplasm), spontaneous (no gene).
- Nickel [extracellular space] ⇌ Nickel [periplasm]. Nickel transport via diffusion (extracellular to periplasm), no gene assigned.
- Nitrite [extracellular space] ⇌ Nitrite [periplasm]. Nitrite transport via diffusion (extracellular to periplasm), no gene assigned.
- Nitrate [extracellular space] ⇌ Nitrate [periplasm]. Nitrate transport via diffusion (extracellular to periplasm), no gene assigned.
- O2 [extracellular space] ⇌ O2 [periplasm]. Oxygen transport via diffusion (extracellular to periplasm), spontaneous (no gene).
- Ornithine [extracellular space] ⇌ Ornithine [periplasm]. Ornithine transport via diffusion (extracellular to periplasm), no gene assigned.
- Phenylacetaldehyde [extracellular space] ⇌ Phenylacetaldehyde [periplasm]. Phenethylacetaldehyde transport via diffusion (extracellular to periplasm), no gene assigned.
- Phenethylamine [extracellular space] ⇌ Phenethylamine [periplasm]. Phenethylamine transport via diffusion (extracellular to periplasm), no gene assigned.
- Propionate (n-C3:0) [extracellular space] ⇌ Propionate (n-C3:0) [periplasm]. Propionate transport via diffusion, no gene assigned.
- Phosphonate [extracellular space] ⇌ Phosphonate [periplasm]. Phosphonate transport via diffusion (extracellular to periplasm), no gene assigned.
- L-Proline [extracellular space] ⇌ L-Proline [periplasm]. L-proline transport via diffusion (extracellular to periplasm), no gene assigned.
- O-Phospho-L-serine [extracellular space] ⇌ O-Phospho-L-serine [periplasm]. Phospho-L-serine transport via diffusion (extracellular to periplasm), no gene assigned.
- Putrescine [extracellular space] ⇌ Putrescine [periplasm]. Putrescine transport via diffusion (extracellular to periplasm), no gene assigned.
- Alpha-D-Ribose 5-phosphate [extracellular space] ⇌ Alpha-D-Ribose 5-phosphate [periplasm]. Ribose 5-phosphate transport via diffusion (extracellular to periplasm), no gene assigned.
- Raffinose [extracellular space] ⇌ Raffinose [periplasm]. Raffinose transport transport via diffusion extracellular to periplasm, no gene assigned.
- Selenate [extracellular space] ⇌ Selenate [periplasm]. Selenate transport via diffusion (extracellular to periplasm), no gene assigned.
- Shikimate [extracellular space] ⇌ Shikimate [periplasm]. Shikimate transport via diffusion (extracellular to periplasm), no gene assigned.
- Selenite [extracellular space] ⇌ Selenite [periplasm]. Selenite transport via diffusion (extracellular to periplasm), no gene assigned.
- Sulfite [extracellular space] ⇌ Sulfite [periplasm]. Sulfite transport via diffusion (extracellular to periplasm), no gene assigned.
- Sulfate [extracellular space] ⇌ Sulfate [periplasm]. Sulfate transport via diffusion (extracellular to periplasm), no gene assigned.
- Sucrose [extracellular space] ⇌ Sucrose [periplasm]. Sucrose transport transport via diffusion (extracellular to periplasm), no gene assigned.
- Sucrose [periplasm] → Sucrose [cytosol]. Sucrose transport via permease, encoded by k141_161_17.
- Tetrathionate [extracellular space] ⇌ Tetrathionate [periplasm]. Tetrathionate transport via diffusion extracellular to periplasm, no gene assigned.
- L-Threonine O-3-phosphate [extracellular space] ⇌ L-Threonine O-3-phosphate [periplasm]. Phospho-L-threonine transport via diffusion (extracellular to periplasm), no gene assigned.
- Trehalose [extracellular space] ⇌ Trehalose [periplasm]. Trehalose transport via diffusion (extracellular to periplasm), no gene assigned.
- UMP [extracellular space] ⇌ UMP [periplasm]. UMP transport via diffusion (extracellular to periplasm), no gene assigned.
- Urate [extracellular space] ⇌ Urate [periplasm]. Uric acid transport, no gene assigned.
- Uracil [extracellular space] ⇌ Uracil [periplasm]. Uracil transport via diffusion (extracellular to periplasm), no gene assigned.
- D-Xylose [extracellular space] ⇌ D-Xylose [periplasm]. D-xylose transport via diffusion (extracellular to periplasm), no gene assigned.

Genes: k141_141_620, k141_161_17